Organism: Homo sapiens

Associated metabolites
PC(O-22:2(13Z,16Z)/22:3(10Z,13Z,16Z)); PC(O-22:3(10Z,13Z,16Z)/22:3(10Z,13Z,16Z)); PC(O-24:0/18:3(6Z,9Z,12Z)); PC(O-24:0/18:3(9Z,12Z,15Z)); PC(O-24:0/20:4(8Z,11Z,14Z,17Z)); PC(14:0/18:1(12Z)-2OH(9,10)); PC(14:0/18:1(12Z)-O(9S,10R)); PC(14:0/18:1(9Z)-O(12,13)); PC(14:0/18:2(10E,12Z)+=O(9)); PC(14:0/18:2(9Z,11E)+=O(13)); PC(14:0/18:3(10,12,15)-OH(9)); PC(14:0/18:3(9,11,15)-OH(13)); PC(14:0/20:3(5Z,11Z,14Z)-O(8,9)); PC(14:0/20:3(5Z,8Z,11Z)-O(14R,15S)); PC(14:0/20:3(5Z,8Z,14Z)-O(11S,12R)); PC(14:0/20:3(6,8,11)-OH(5)); PC(14:0/20:3(8Z,11Z,14Z)-2OH(5,6)); PC(14:0/20:3(8Z,11Z,14Z)-O(5,6)); PC(14:0/20:4(5E,8Z,12Z,14Z)-OH(11R)); PC(14:0/20:4(5Z,7E,11Z,14Z)-OH(9)); PC(14:0/20:4(5Z,8Z,10E,14Z)-OH(12S)); PC(14:0/20:4(5Z,8Z,11Z,13E)+=O(15)); PC(14:0/20:4(5Z,8Z,11Z,13E)-OH(15S)); PC(14:0/20:4(5Z,8Z,11Z,14Z)-OH(16R)); PC(14:0/20:4(5Z,8Z,11Z,14Z)-OH(17)); PC(14:0/20:4(5Z,8Z,11Z,14Z)-OH(18R)); PC(14:0/20:4(5Z,8Z,11Z,14Z)-OH(19S)); PC(14:0/20:4(5Z,8Z,11Z,14Z)-OH(20)); PC(14:0/20:4(6E,8Z,11Z,13E)-2OH(5S,15S)); PC(14:0/20:4(6E,8Z,11Z,14Z)+=O(5)); PC(14:0/20:4(6E,8Z,11Z,14Z)-OH(5S)); PC(14:0/20:4(6Z,8E,10E,14Z)-2OH(5S,12R)); PC(14:0/20:4(7E,9E,11Z,13E)-3OH(5S,6R,15S)); PC(14:0/20:4(8Z,11Z,14Z,17Z)-2OH(5S,6R)); PC(14:0/20:5(5Z,8Z,10E,14Z,17Z)-OH(12)); PC(14:0/20:5(5Z,8Z,11Z,14Z,16E)-OH(18)); PC(14:0/20:5(5Z,8Z,11Z,14Z,16E)-OH(18R)); PC(14:0/20:5(6E,8Z,11Z,14Z,17Z)-OH(5)); PC(14:0/20:5(7Z,9Z,11E,13E,17Z)-3OH(5,6,15)); PC(14:0/22:5(4Z,7Z,10Z,13Z,19Z)-O(16,17)); PC(14:0/22:6(4Z,7Z,10Z,12E,16Z,19Z)-OH(14)); PC(14:0/22:6(4Z,7Z,10Z,13E,15E,19Z)-OH(17)); PC(14:0/22:6(4Z,7Z,11E,13Z,15E,19Z)-2OH(10S,17)); PC(14:0/22:6(4Z,8Z,10Z,13Z,16Z,19Z)-OH(7)); PC(14:0/22:6(5Z,7Z,10Z,13Z,16Z,19Z)-OH(4)); PC(14:0/22:6(5Z,8E,10Z,13Z,15E,19Z)-2OH(7S, 17S)); PC(14:0/5-iso PGF2VI); PC(14:0/6 keto-PGF1alpha); PC(14:0/LTE4); PC(14:0/PGD1); PC(14:0/PGD2); PC(14:0/PGE1); PC(14:0/PGE2); PC(14:0/PGF1alpha); PC(14:0/PGF2alpha); PC(14:0/PGJ2); PC(14:0/TXB2); PC(14:1(9Z)/18:1(12Z)-2OH(9,10)); PC(14:1(9Z)/18:1(12Z)-O(9S,10R)); PC(14:1(9Z)/18:1(9Z)-O(12,13)); PC(14:1(9Z)/18:2(10E,12Z)+=O(9)); PC(14:1(9Z)/18:2(9Z,11E)+=O(13)); PC(14:1(9Z)/18:3(10,12,15)-OH(9)); PC(14:1(9Z)/18:3(9,11,15)-OH(13)); PC(14:1(9Z)/20:3(5Z,11Z,14Z)-O(8,9)); PC(14:1(9Z)/20:3(5Z,8Z,11Z)-O(14R,15S)); PC(14:1(9Z)/20:3(5Z,8Z,14Z)-O(11S,12R)); PC(14:1(9Z)/20:3(6,8,11)-OH(5)); PC(14:1(9Z)/20:3(8Z,11Z,14Z)-2OH(5,6)); PC(14:1(9Z)/20:3(8Z,11Z,14Z)-O(5,6)); PC(14:1(9Z)/20:4(5E,8Z,12Z,14Z)-OH(11R)); PC(14:1(9Z)/20:4(5Z,7E,11Z,14Z)-OH(9)); PC(14:1(9Z)/20:4(5Z,8Z,10E,14Z)-OH(12S)); PC(14:1(9Z)/20:4(5Z,8Z,11Z,13E)+=O(15)); PC(14:1(9Z)/20:4(5Z,8Z,11Z,13E)-OH(15S)); PC(14:1(9Z)/20:4(5Z,8Z,11Z,14Z)-OH(16R)); PC(14:1(9Z)/20:4(5Z,8Z,11Z,14Z)-OH(17)); PC(14:1(9Z)/20:4(5Z,8Z,11Z,14Z)-OH(18R)); PC(14:1(9Z)/20:4(5Z,8Z,11Z,14Z)-OH(19S)); PC(14:1(9Z)/20:4(5Z,8Z,11Z,14Z)-OH(20)); PC(14:1(9Z)/20:4(6E,8Z,11Z,13E)-2OH(5S,15S)); PC(14:1(9Z)/20:4(6E,8Z,11Z,14Z)+=O(5)); PC(14:1(9Z)/20:4(6E,8Z,11Z,14Z)-OH(5S)); PC(14:1(9Z)/20:4(6Z,8E,10E,14Z)-2OH(5S,12R)); PC(14:1(9Z)/20:4(7E,9E,11Z,13E)-3OH(5S,6R,15S)); PC(14:1(9Z)/20:4(8Z,11Z,14Z,17Z)-2OH(5S,6R)); PC(14:1(9Z)/20:5(5Z,8Z,10E,14Z,17Z)-OH(12)); PC(14:1(9Z)/20:5(5Z,8Z,11Z,14Z,16E)-OH(18)); PC(14:1(9Z)/20:5(5Z,8Z,11Z,14Z,16E)-OH(18R)); PC(14:1(9Z)/20:5(6E,8Z,11Z,14Z,17Z)-OH(5)); PC(14:1(9Z)/20:5(7Z,9Z,11E,13E,17Z)-3OH(5,6,15)); PC(14:1(9Z)/22:5(4Z,7Z,10Z,13Z,19Z)-O(16,17)); PC(14:1(9Z)/22:6(4Z,7Z,10Z,12E,16Z,19Z)-OH(14)); PC(14:1(9Z)/22:6(4Z,7Z,10Z,13E,15E,19Z)-OH(17)); PC(14:1(9Z)/22:6(4Z,7Z,11E,13Z,15E,19Z)-2OH(10S,17)); PC(14:1(9Z)/22:6(4Z,8Z,10Z,13Z,16Z,19Z)-OH(7)); PC(14:1(9Z)/22:6(5Z,7Z,10Z,13Z,16Z,19Z)-OH(4)); PC(14:1(9Z)/22:6(5Z,8E,10Z,13Z,15E,19Z)-2OH(7S, 17S)); PC(14:1(9Z)/5-iso PGF2VI); PC(14:1(9Z)/6 keto-PGF1alpha); PC(14:1(9Z)/LTE4); PC(14:1(9Z)/PGD1); PC(14:1(9Z)/PGD2); PC(14:1(9Z)/PGE1); PC(14:1(9Z)/PGE2); PC(14:1(9Z)/PGF1alpha); PC(14:1(9Z)/PGF2alpha); PC(14:1(9Z)/PGJ2); PC(14:1(9Z)/TXB2); PC(15:0/18:1(12Z)-2OH(9,10)); PC(15:0/18:1(12Z)-O(9S,10R)); PC(15:0/18:1(9Z)-O(12,13)); PC(15:0/18:2(10E,12Z)+=O(9)); PC(15:0/18:2(9Z,11E)+=O(13)); PC(15:0/18:3(10,12,15)-OH(9)); PC(15:0/18:3(9,11,15)-OH(13)); PC(15:0/20:3(5Z,11Z,14Z)-O(8,9)); PC(15:0/20:3(5Z,8Z,11Z)-O(14R,15S)); PC(15:0/20:3(5Z,8Z,14Z)-O(11S,12R)); PC(15:0/20:3(6,8,11)-OH(5)); PC(15:0/20:3(8Z,11Z,14Z)-2OH(5,6)); PC(15:0/20:3(8Z,11Z,14Z)-O(5,6)); PC(15:0/20:4(5E,8Z,12Z,14Z)-OH(11R)); PC(15:0/20:4(5Z,7E,11Z,14Z)-OH(9)); PC(15:0/20:4(5Z,8Z,10E,14Z)-OH(12S)); PC(15:0/20:4(5Z,8Z,11Z,13E)+=O(15)); PC(15:0/20:4(5Z,8Z,11Z,13E)-OH(15S)); PC(15:0/20:4(5Z,8Z,11Z,14Z)-OH(16R)); PC(15:0/20:4(5Z,8Z,11Z,14Z)-OH(17)); PC(15:0/20:4(5Z,8Z,11Z,14Z)-OH(18R)); PC(15:0/20:4(5Z,8Z,11Z,14Z)-OH(19S)); PC(15:0/20:4(5Z,8Z,11Z,14Z)-OH(20)); PC(15:0/20:4(6E,8Z,11Z,13E)-2OH(5S,15S)); PC(15:0/20:4(6E,8Z,11Z,14Z)+=O(5)); PC(15:0/20:4(6E,8Z,11Z,14Z)-OH(5S)); PC(15:0/20:4(6Z,8E,10E,14Z)-2OH(5S,12R)); PC(15:0/20:4(7E,9E,11Z,13E)-3OH(5S,6R,15S)); PC(15:0/20:4(8Z,11Z,14Z,17Z)-2OH(5S,6R)); PC(15:0/20:5(5Z,8Z,10E,14Z,17Z)-OH(12)); PC(15:0/20:5(5Z,8Z,11Z,14Z,16E)-OH(18)); PC(15:0/20:5(5Z,8Z,11Z,14Z,16E)-OH(18R)); PC(15:0/20:5(6E,8Z,11Z,14Z,17Z)-OH(5)); PC(15:0/20:5(7Z,9Z,11E,13E,17Z)-3OH(5,6,15)); PC(15:0/22:5(4Z,7Z,10Z,13Z,19Z)-O(16,17)); PC(15:0/22:6(4Z,7Z,10Z,12E,16Z,19Z)-OH(14)); PC(15:0/22:6(4Z,7Z,10Z,13E,15E,19Z)-OH(17)); PC(15:0/22:6(4Z,7Z,11E,13Z,15E,19Z)-2OH(10S,17)); PC(15:0/22:6(4Z,8Z,10Z,13Z,16Z,19Z)-OH(7)); PC(15:0/22:6(5Z,7Z,10Z,13Z,16Z,19Z)-OH(4)); PC(15:0/22:6(5Z,8E,10Z,13Z,15E,19Z)-2OH(7S, 17S)); PC(15:0/5-iso PGF2VI); PC(15:0/6 keto-PGF1alpha); PC(15:0/LTE4); PC(15:0/PGD1); PC(15:0/PGD2); PC(15:0/PGE1); PC(15:0/PGE2); PC(15:0/PGF1alpha); PC(15:0/PGF2alpha); PC(15:0/PGJ2); PC(15:0/TXB2); PC(16:0/18:1(12Z)-2OH(9,10)); PC(16:0/18:1(12Z)-O(9S,10R)); PC(16:0/18:1(9Z)-O(12,13)); PC(16:0/18:2(10E,12Z)+=O(9)); PC(16:0/18:2(9Z,11E)+=O(13)); PC(16:0/18:3(10,12,15)-OH(9)); PC(16:0/18:3(9,11,15)-OH(13)); PC(16:0/19:0); PC(16:0/20:3(5Z,11Z,14Z)-O(8,9)); PC(16:0/20:3(5Z,8Z,11Z)-O(14R,15S)); PC(16:0/20:3(5Z,8Z,14Z)-O(11S,12R)); PC(16:0/20:3(6,8,11)-OH(5)); PC(16:0/20:3(8Z,11Z,14Z)-2OH(5,6)); PC(16:0/20:3(8Z,11Z,14Z)-O(5,6)); PC(16:0/20:4(5E,8Z,12Z,14Z)-OH(11R)); PC(16:0/20:4(5Z,7E,11Z,14Z)-OH(9)); PC(16:0/20:4(5Z,8Z,10E,14Z)-OH(12S)); PC(16:0/20:4(5Z,8Z,11Z,13E)+=O(15)); PC(16:0/20:4(5Z,8Z,11Z,13E)-OH(15S)); PC(16:0/20:4(5Z,8Z,11Z,14Z)-OH(16R)); PC(16:0/20:4(5Z,8Z,11Z,14Z)-OH(17)); PC(16:0/20:4(5Z,8Z,11Z,14Z)-OH(18R)); PC(16:0/20:4(5Z,8Z,11Z,14Z)-OH(19S)); PC(16:0/20:4(5Z,8Z,11Z,14Z)-OH(20)); PC(16:0/20:4(6E,8Z,11Z,13E)-2OH(5S,15S)); PC(16:0/20:4(6E,8Z,11Z,14Z)+=O(5)); PC(16:0/20:4(6E,8Z,11Z,14Z)-OH(5S)); PC(16:0/20:4(6Z,8E,10E,14Z)-2OH(5S,12R)); PC(16:0/20:4(7E,9E,11Z,13E)-3OH(5S,6R,15S)); PC(16:0/20:4(8Z,11Z,14Z,17Z)-2OH(5S,6R)); PC(16:0/20:5(5Z,8Z,10E,14Z,17Z)-OH(12)); PC(16:0/20:5(5Z,8Z,11Z,14Z,16E)-OH(18)); PC(16:0/20:5(5Z,8Z,11Z,14Z,16E)-OH(18R)); PC(16:0/20:5(6E,8Z,11Z,14Z,17Z)-OH(5)); PC(16:0/20:5(7Z,9Z,11E,13E,17Z)-3OH(5,6,15)); PC(16:0/22:5(4Z,7Z,10Z,13Z,19Z)-O(16,17)); PC(16:0/22:6(4Z,7Z,10Z,12E,16Z,19Z)-OH(14)); PC(16:0/22:6(4Z,7Z,10Z,13E,15E,19Z)-OH(17)); PC(16:0/22:6(4Z,7Z,11E,13Z,15E,19Z)-2OH(10S,17)); PC(16:0/22:6(4Z,8Z,10Z,13Z,16Z,19Z)-OH(7)); PC(16:0/22:6(5Z,7Z,10Z,13Z,16Z,19Z)-OH(4)); PC(16:0/22:6(5Z,8E,10Z,13Z,15E,19Z)-2OH(7S, 17S)); PC(16:0/5-iso PGF2VI); PC(16:0/6 keto-PGF1alpha); PC(16:0/LTE4); PC(16:0/PGD1); PC(16:0/PGD2); PC(16:0/PGE1); PC(16:0/PGE2); PC(16:0/PGF1alpha); PC(16:0/PGF2alpha); PC(16:0/PGJ2); PC(16:0/TXB2); PC(16:0p/22:6); PC(16:1(9E)/0:0); PC(16:1(9Z)/17:0); PC(16:1(9Z)/18:1(12Z)-2OH(9,10)); PC(16:1(9Z)/18:1(12Z)-O(9S,10R)); PC(16:1(9Z)/18:1(9Z)-O(12,13)); PC(16:1(9Z)/18:2(10E,12Z)+=O(9)); PC(16:1(9Z)/18:2(9Z,11E)+=O(13)); PC(16:1(9Z)/18:3(10,12,15)-OH(9)); PC(16:1(9Z)/18:3(9,11,15)-OH(13)); PC(16:1(9Z)/20:3(5Z,11Z,14Z)-O(8,9)); PC(16:1(9Z)/20:3(5Z,8Z,11Z)-O(14R,15S)); PC(16:1(9Z)/20:3(5Z,8Z,14Z)-O(11S,12R)); PC(16:1(9Z)/20:3(6,8,11)-OH(5)); PC(16:1(9Z)/20:3(8Z,11Z,14Z)-2OH(5,6)); PC(16:1(9Z)/20:3(8Z,11Z,14Z)-O(5,6)); PC(16:1(9Z)/20:4(5E,8Z,12Z,14Z)-OH(11R)); PC(16:1(9Z)/20:4(5Z,7E,11Z,14Z)-OH(9)); PC(16:1(9Z)/20:4(5Z,8Z,10E,14Z)-OH(12S)); PC(16:1(9Z)/20:4(5Z,8Z,11Z,13E)+=O(15)); PC(16:1(9Z)/20:4(5Z,8Z,11Z,13E)-OH(15S)); PC(16:1(9Z)/20:4(5Z,8Z,11Z,14Z)-OH(16R)); PC(16:1(9Z)/20:4(5Z,8Z,11Z,14Z)-OH(17)); PC(16:1(9Z)/20:4(5Z,8Z,11Z,14Z)-OH(18R)); PC(16:1(9Z)/20:4(5Z,8Z,11Z,14Z)-OH(19S)); PC(16:1(9Z)/20:4(5Z,8Z,11Z,14Z)-OH(20)); PC(16:1(9Z)/20:4(6E,8Z,11Z,13E)-2OH(5S,15S)); PC(16:1(9Z)/20:4(6E,8Z,11Z,14Z)+=O(5)); PC(16:1(9Z)/20:4(6E,8Z,11Z,14Z)-OH(5S)); PC(16:1(9Z)/20:4(6Z,8E,10E,14Z)-2OH(5S,12R)); PC(16:1(9Z)/20:4(7E,9E,11Z,13E)-3OH(5S,6R,15S)); PC(16:1(9Z)/20:4(8Z,11Z,14Z,17Z)-2OH(5S,6R)); PC(16:1(9Z)/20:5(5Z,8Z,10E,14Z,17Z)-OH(12)); PC(16:1(9Z)/20:5(5Z,8Z,11Z,14Z,16E)-OH(18)); PC(16:1(9Z)/20:5(5Z,8Z,11Z,14Z,16E)-OH(18R)); PC(16:1(9Z)/20:5(6E,8Z,11Z,14Z,17Z)-OH(5)); PC(16:1(9Z)/20:5(7Z,9Z,11E,13E,17Z)-3OH(5,6,15)); PC(16:1(9Z)/22:5(4Z,7Z,10Z,13Z,19Z)-O(16,17)); PC(16:1(9Z)/22:6(4Z,7Z,10Z,12E,16Z,19Z)-OH(14)); PC(16:1(9Z)/22:6(4Z,7Z,10Z,13E,15E,19Z)-OH(17)); PC(16:1(9Z)/22:6(4Z,7Z,11E,13Z,15E,19Z)-2OH(10S,17)); PC(16:1(9Z)/22:6(4Z,8Z,10Z,13Z,16Z,19Z)-OH(7)); PC(16:1(9Z)/22:6(5Z,7Z,10Z,13Z,16Z,19Z)-OH(4)); PC(16:1(9Z)/22:6(5Z,8E,10Z,13Z,15E,19Z)-2OH(7S, 17S)); PC(16:1(9Z)/5-iso PGF2VI); PC(16:1(9Z)/6 keto-PGF1alpha); PC(16:1(9Z)/LTE4); PC(16:1(9Z)/PGD1); PC(16:1(9Z)/PGD2); PC(16:1(9Z)/PGE1); PC(16:1(9Z)/PGE2); PC(16:1(9Z)/PGF1alpha); PC(16:1(9Z)/PGF2alpha); PC(16:1(9Z)/PGJ2); PC(16:1(9Z)/TXB2); PC(17:0/18:1(12Z)-2OH(9,10)); PC(17:0/18:1(12Z)-O(9S,10R)); PC(17:0/18:1(9Z)-O(12,13)); PC(17:0/18:2(10E,12Z)+=O(9)); PC(17:0/18:2(9Z,11E)+=O(13)); PC(17:0/18:3(10,12,15)-OH(9)); PC(17:0/18:3(9,11,15)-OH(13)); PC(17:0/20:3(5Z,11Z,14Z)-O(8,9)); PC(17:0/20:3(5Z,8Z,11Z)-O(14R,15S)); PC(17:0/20:3(5Z,8Z,14Z)-O(11S,12R)); PC(17:0/20:3(6,8,11)-OH(5)); PC(17:0/20:3(8Z,11Z,14Z)-2OH(5,6)); PC(17:0/20:3(8Z,11Z,14Z)-O(5,6)); PC(17:0/20:4(5E,8Z,12Z,14Z)-OH(11R)); PC(17:0/20:4(5Z,7E,11Z,14Z)-OH(9)); PC(17:0/20:4(5Z,8Z,10E,14Z)-OH(12S)); PC(17:0/20:4(5Z,8Z,11Z,13E)+=O(15)); PC(17:0/20:4(5Z,8Z,11Z,13E)-OH(15S)); PC(17:0/20:4(5Z,8Z,11Z,14Z)-OH(16R)); PC(17:0/20:4(5Z,8Z,11Z,14Z)-OH(17)); PC(17:0/20:4(5Z,8Z,11Z,14Z)-OH(18R)); PC(17:0/20:4(5Z,8Z,11Z,14Z)-OH(19S)); PC(17:0/20:4(5Z,8Z,11Z,14Z)-OH(20)); PC(17:0/20:4(6E,8Z,11Z,13E)-2OH(5S,15S)); PC(17:0/20:4(6E,8Z,11Z,14Z)+=O(5)); PC(17:0/20:4(6E,8Z,11Z,14Z)-OH(5S)); PC(17:0/20:4(6Z,8E,10E,14Z)-2OH(5S,12R)); PC(17:0/20:4(7E,9E,11Z,13E)-3OH(5S,6R,15S)); PC(17:0/20:4(8Z,11Z,14Z,17Z)-2OH(5S,6R)); PC(17:0/20:5(5Z,8Z,10E,14Z,17Z)-OH(12)); PC(17:0/20:5(5Z,8Z,11Z,14Z,16E)-OH(18)); PC(17:0/20:5(5Z,8Z,11Z,14Z,16E)-OH(18R)); PC(17:0/20:5(6E,8Z,11Z,14Z,17Z)-OH(5)); PC(17:0/20:5(7Z,9Z,11E,13E,17Z)-3OH(5,6,15)); PC(17:0/22:5(4Z,7Z,10Z,13Z,19Z)-O(16,17)); PC(17:0/22:6(4Z,7Z,10Z,12E,16Z,19Z)-OH(14)); PC(17:0/22:6(4Z,7Z,10Z,13E,15E,19Z)-OH(17)); PC(17:0/22:6(4Z,7Z,10Z,13Z,16Z,19Z)); PC(17:0/22:6(4Z,7Z,11E,13Z,15E,19Z)-2OH(10S,17)); PC(17:0/22:6(4Z,8Z,10Z,13Z,16Z,19Z)-OH(7)); PC(17:0/22:6(5Z,7Z,10Z,13Z,16Z,19Z)-OH(4)); PC(17:0/22:6(5Z,8E,10Z,13Z,15E,19Z)-2OH(7S, 17S)); PC(17:0/5-iso PGF2VI); PC(17:0/6 keto-PGF1alpha); PC(17:0/LTE4); PC(17:0/PGD1); PC(17:0/PGD2); PC(17:0/PGE1); PC(17:0/PGE2); PC(17:0/PGF1alpha); PC(17:0/PGF2alpha); PC(17:0/PGJ2); PC(17:0/TXB2); PC(17:2(9Z,12Z)/0:0); PC(17:2(9Z,12Z)/22:4(7Z,10Z,13Z,16Z)); PC(18:0/18:1(12Z)-2OH(9,10)); PC(18:0/18:1(12Z)-O(9S,10R)); PC(18:0/18:1(9Z)-O(12,13)); PC(18:0/18:2(10E,12Z)+=O(9)); PC(18:0/18:2(9Z,11E)+=O(13)); PC(18:0/18:3(10,12,15)-OH(9)); PC(18:0/18:3(9,11,15)-OH(13)); PC(18:0/20:3(5Z,11Z,14Z)-O(8,9)); PC(18:0/20:3(5Z,8Z,11Z)-O(14R,15S)); PC(18:0/20:3(5Z,8Z,14Z)-O(11S,12R)); PC(18:0/20:3(6,8,11)-OH(5)); PC(18:0/20:3(8Z,11Z,14Z)-2OH(5,6)); PC(18:0/20:3(8Z,11Z,14Z)-O(5,6)); PC(18:0/20:4(5E,8Z,12Z,14Z)-OH(11R)); PC(18:0/20:4(5Z,7E,11Z,14Z)-OH(9)); PC(18:0/20:4(5Z,8Z,10E,14Z)-OH(12S)); PC(18:0/20:4(5Z,8Z,11Z,13E)+=O(15)); PC(18:0/20:4(5Z,8Z,11Z,13E)-OH(15S)); PC(18:0/20:4(5Z,8Z,11Z,14Z)-OH(16R)); PC(18:0/20:4(5Z,8Z,11Z,14Z)-OH(17)); PC(18:0/20:4(5Z,8Z,11Z,14Z)-OH(18R)); PC(18:0/20:4(5Z,8Z,11Z,14Z)-OH(19S)); PC(18:0/20:4(5Z,8Z,11Z,14Z)-OH(20)); PC(18:0/20:4(6E,8Z,11Z,13E)-2OH(5S,15S)); PC(18:0/20:4(6E,8Z,11Z,14Z)+=O(5)); PC(18:0/20:4(6E,8Z,11Z,14Z)-OH(5S)); PC(18:0/20:4(6Z,8E,10E,14Z)-2OH(5S,12R)); PC(18:0/20:4(7E,9E,11Z,13E)-3OH(5S,6R,15S)); PC(18:0/20:4(8Z,11Z,14Z,17Z)-2OH(5S,6R)); PC(18:0/20:5(5Z,8Z,10E,14Z,17Z)-OH(12)); PC(18:0/20:5(5Z,8Z,11Z,14Z,16E)-OH(18)); PC(18:0/20:5(5Z,8Z,11Z,14Z,16E)-OH(18R)); PC(18:0/20:5(6E,8Z,11Z,14Z,17Z)-OH(5)); PC(18:0/20:5(7Z,9Z,11E,13E,17Z)-3OH(5,6,15)); PC(18:0/22:5(4Z,7Z,10Z,13Z,19Z)-O(16,17)); PC(18:0/22:6(4Z,7Z,10Z,12E,16Z,19Z)-OH(14)); PC(18:0/22:6(4Z,7Z,10Z,13E,15E,19Z)-OH(17)); PC(18:0/22:6(4Z,7Z,11E,13Z,15E,19Z)-2OH(10S,17)); PC(18:0/22:6(4Z,8Z,10Z,13Z,16Z,19Z)-OH(7)); PC(18:0/22:6(5Z,7Z,10Z,13Z,16Z,19Z)-OH(4)); PC(18:0/22:6(5Z,8E,10Z,13Z,15E,19Z)-2OH(7S, 17S)); PC(18:0/5-iso PGF2VI); PC(18:0/6 keto-PGF1alpha); PC(18:0/LTE4); PC(18:0/PGD1); PC(18:0/PGD2); PC(18:0/PGE1); PC(18:0/PGE2); PC(18:0/PGF1alpha); PC(18:0/PGF2alpha); PC(18:0/PGJ2); PC(18:0/TXB2); PC(18:1(11Z)/18:1(12Z)-2OH(9,10)); PC(18:1(11Z)/18:1(12Z)-O(9S,10R)); PC(18:1(11Z)/18:1(9Z)-O(12,13)); PC(18:1(11Z)/18:2(10E,12Z)+=O(9)); PC(18:1(11Z)/18:2(9Z,11E)+=O(13)); PC(18:1(11Z)/18:3(10,12,15)-OH(9)); PC(18:1(11Z)/18:3(9,11,15)-OH(13)); PC(18:1(11Z)/20:3(5Z,11Z,14Z)-O(8,9)); PC(18:1(11Z)/20:3(5Z,8Z,11Z)-O(14R,15S)); PC(18:1(11Z)/20:3(5Z,8Z,14Z)-O(11S,12R)); PC(18:1(11Z)/20:3(6,8,11)-OH(5)); PC(18:1(11Z)/20:3(8Z,11Z,14Z)-2OH(5,6)); PC(18:1(11Z)/20:3(8Z,11Z,14Z)-O(5,6)); PC(18:1(11Z)/20:4(5E,8Z,12Z,14Z)-OH(11R)); PC(18:1(11Z)/20:4(5Z,7E,11Z,14Z)-OH(9)); PC(18:1(11Z)/20:4(5Z,8Z,10E,14Z)-OH(12S)); PC(18:1(11Z)/20:4(5Z,8Z,11Z,13E)+=O(15)); PC(18:1(11Z)/20:4(5Z,8Z,11Z,13E)-OH(15S)); PC(18:1(11Z)/20:4(5Z,8Z,11Z,14Z)-OH(16R)); PC(18:1(11Z)/20:4(5Z,8Z,11Z,14Z)-OH(17)); PC(18:1(11Z)/20:4(5Z,8Z,11Z,14Z)-OH(18R)); PC(18:1(11Z)/20:4(5Z,8Z,11Z,14Z)-OH(19S)); PC(18:1(11Z)/20:4(5Z,8Z,11Z,14Z)-OH(20)); PC(18:1(11Z)/20:4(6E,8Z,11Z,13E)-2OH(5S,15S)); PC(18:1(11Z)/20:4(6E,8Z,11Z,14Z)+=O(5)); PC(18:1(11Z)/20:4(6E,8Z,11Z,14Z)-OH(5S)); PC(18:1(11Z)/20:4(6Z,8E,10E,14Z)-2OH(5S,12R)); PC(18:1(11Z)/20:4(7E,9E,11Z,13E)-3OH(5S,6R,15S)); PC(18:1(11Z)/20:4(8Z,11Z,14Z,17Z)-2OH(5S,6R)); PC(18:1(11Z)/20:5(5Z,8Z,10E,14Z,17Z)-OH(12)); PC(18:1(11Z)/20:5(5Z,8Z,11Z,14Z,16E)-OH(18)); PC(18:1(11Z)/20:5(5Z,8Z,11Z,14Z,16E)-OH(18R)); PC(18:1(11Z)/20:5(6E,8Z,11Z,14Z,17Z)-OH(5)); PC(18:1(11Z)/20:5(7Z,9Z,11E,13E,17Z)-3OH(5,6,15)); PC(18:1(11Z)/22:5(4Z,7Z,10Z,13Z,19Z)-O(16,17)); PC(18:1(11Z)/22:6(4Z,7Z,10Z,12E,16Z,19Z)-OH(14)); PC(18:1(11Z)/22:6(4Z,7Z,10Z,13E,15E,19Z)-OH(17)); PC(18:1(11Z)/22:6(4Z,7Z,11E,13Z,15E,19Z)-2OH(10S,17)); PC(18:1(11Z)/22:6(4Z,8Z,10Z,13Z,16Z,19Z)-OH(7)); PC(18:1(11Z)/22:6(5Z,7Z,10Z,13Z,16Z,19Z)-OH(4)); PC(18:1(11Z)/22:6(5Z,8E,10Z,13Z,15E,19Z)-2OH(7S, 17S)); PC(18:1(11Z)/5-iso PGF2VI); PC(18:1(11Z)/6 keto-PGF1alpha); PC(18:1(11Z)/LTE4); PC(18:1(11Z)/PGD1); PC(18:1(11Z)/PGD2); PC(18:1(11Z)/PGE1); PC(18:1(11Z)/PGE2); PC(18:1(11Z)/PGF1alpha); PC(18:1(11Z)/PGF2alpha); PC(18:1(11Z)/PGJ2); PC(18:1(11Z)/TXB2); PC(18:1(12Z)-2OH(9,10)/14:0); PC(18:1(12Z)-2OH(9,10)/14:1(9Z)); PC(18:1(12Z)-2OH(9,10)/15:0); PC(18:1(12Z)-2OH(9,10)/16:0); PC(18:1(12Z)-2OH(9,10)/16:1(9Z)); PC(18:1(12Z)-2OH(9,10)/17:0); PC(18:1(12Z)-2OH(9,10)/18:0); PC(18:1(12Z)-2OH(9,10)/18:1(11Z)); PC(18:1(12Z)-2OH(9,10)/18:1(9Z)); PC(18:1(12Z)-2OH(9,10)/18:2(9Z,12Z)); PC(18:1(12Z)-2OH(9,10)/18:3(6Z,9Z,12Z)); PC(18:1(12Z)-2OH(9,10)/18:3(9Z,12Z,15Z)); PC(18:1(12Z)-2OH(9,10)/18:4(6Z,9Z,12Z,15Z)); PC(18:1(12Z)-2OH(9,10)/20:0); PC(18:1(12Z)-2OH(9,10)/20:1(11Z)); PC(18:1(12Z)-2OH(9,10)/20:2(11Z,14Z)); PC(18:1(12Z)-2OH(9,10)/20:3(5Z,8Z,11Z)); PC(18:1(12Z)-2OH(9,10)/20:3(8Z,11Z,14Z)); PC(18:1(12Z)-2OH(9,10)/20:4(5Z,8Z,11Z,14Z)); PC(18:1(12Z)-2OH(9,10)/20:4(8Z,11Z,14Z,17Z)); PC(18:1(12Z)-2OH(9,10)/20:5(5Z,8Z,11Z,14Z,17Z)); PC(18:1(12Z)-2OH(9,10)/22:0); PC(18:1(12Z)-2OH(9,10)/22:1(13Z)); PC(18:1(12Z)-2OH(9,10)/22:2(13Z,16Z)); PC(18:1(12Z)-2OH(9,10)/22:3(10Z,13Z,16Z)); PC(18:1(12Z)-2OH(9,10)/22:4(7Z,10Z,13Z,16Z)); PC(18:1(12Z)-2OH(9,10)/22:5(4Z,7Z,10Z,13Z,16Z)); PC(18:1(12Z)-2OH(9,10)/22:5(7Z,10Z,13Z,16Z,19Z)); PC(18:1(12Z)-2OH(9,10)/22:6(4Z,7Z,10Z,13Z,16Z,19Z)); PC(18:1(12Z)-2OH(9,10)/24:0); PC(18:1(12Z)-2OH(9,10)/24:1(15Z)); PC(18:1(12Z)-2OH(9,10)/2:0); PC(18:1(12Z)-2OH(9,10)/DiMe(11,3)); PC(18:1(12Z)-2OH(9,10)/DiMe(11,5)); PC(18:1(12Z)-2OH(9,10)/DiMe(13,5)); PC(18:1(12Z)-2OH(9,10)/DiMe(9,3)); PC(18:1(12Z)-2OH(9,10)/DiMe(9,5)); PC(18:1(12Z)-2OH(9,10)/P-16:0); PC(18:1(12Z)-2OH(9,10)/P-18:0); PC(18:1(12Z)-2OH(9,10)/P-18:1(11Z)); PC(18:1(12Z)-2OH(9,10)/P-18:1(9Z)); PC(18:1(12Z)-O(9S,10R)/14:0); PC(18:1(12Z)-O(9S,10R)/14:1(9Z)); PC(18:1(12Z)-O(9S,10R)/15:0); PC(18:1(12Z)-O(9S,10R)/16:0); PC(18:1(12Z)-O(9S,10R)/16:1(9Z)); PC(18:1(12Z)-O(9S,10R)/17:0); PC(18:1(12Z)-O(9S,10R)/18:0); PC(18:1(12Z)-O(9S,10R)/18:1(11Z)); PC(18:1(12Z)-O(9S,10R)/18:1(9Z)); PC(18:1(12Z)-O(9S,10R)/18:2(9Z,12Z)); PC(18:1(12Z)-O(9S,10R)/18:3(6Z,9Z,12Z)); PC(18:1(12Z)-O(9S,10R)/18:3(9Z,12Z,15Z)); PC(18:1(12Z)-O(9S,10R)/18:4(6Z,9Z,12Z,15Z)); PC(18:1(12Z)-O(9S,10R)/20:0); PC(18:1(12Z)-O(9S,10R)/20:1(11Z)); PC(18:1(12Z)-O(9S,10R)/20:2(11Z,14Z)); PC(18:1(12Z)-O(9S,10R)/20:3(5Z,8Z,11Z)); PC(18:1(12Z)-O(9S,10R)/20:3(8Z,11Z,14Z)); PC(18:1(12Z)-O(9S,10R)/20:4(5Z,8Z,11Z,14Z)); PC(18:1(12Z)-O(9S,10R)/20:4(8Z,11Z,14Z,17Z)); PC(18:1(12Z)-O(9S,10R)/20:5(5Z,8Z,11Z,14Z,17Z)); PC(18:1(12Z)-O(9S,10R)/22:0); PC(18:1(12Z)-O(9S,10R)/22:1(13Z)); PC(18:1(12Z)-O(9S,10R)/22:2(13Z,16Z)); PC(18:1(12Z)-O(9S,10R)/22:3(10Z,13Z,16Z)); PC(18:1(12Z)-O(9S,10R)/22:4(7Z,10Z,13Z,16Z)); PC(18:1(12Z)-O(9S,10R)/22:5(4Z,7Z,10Z,13Z,16Z)); PC(18:1(12Z)-O(9S,10R)/22:5(7Z,10Z,13Z,16Z,19Z)); PC(18:1(12Z)-O(9S,10R)/22:6(4Z,7Z,10Z,13Z,16Z,19Z)); PC(18:1(12Z)-O(9S,10R)/24:0); PC(18:1(12Z)-O(9S,10R)/24:1(15Z)); PC(18:1(12Z)-O(9S,10R)/2:0); PC(18:1(12Z)-O(9S,10R)/DiMe(11,3)); PC(18:1(12Z)-O(9S,10R)/DiMe(11,5)); PC(18:1(12Z)-O(9S,10R)/DiMe(13,5)); PC(18:1(12Z)-O(9S,10R)/DiMe(9,3)); PC(18:1(12Z)-O(9S,10R)/DiMe(9,5)); PC(18:1(12Z)-O(9S,10R)/P-16:0); PC(18:1(12Z)-O(9S,10R)/P-18:0); PC(18:1(12Z)-O(9S,10R)/P-18:1(11Z)); PC(18:1(12Z)-O(9S,10R)/P-18:1(9Z)); PC(18:1(6Z)/0:0); PC(18:1(9Z)-O(12,13)/14:0); PC(18:1(9Z)-O(12,13)/14:1(9Z)); PC(18:1(9Z)-O(12,13)/15:0); PC(18:1(9Z)-O(12,13)/16:0); PC(18:1(9Z)-O(12,13)/16:1(9Z)); PC(18:1(9Z)-O(12,13)/17:0); PC(18:1(9Z)-O(12,13)/18:0); PC(18:1(9Z)-O(12,13)/18:1(11Z)); PC(18:1(9Z)-O(12,13)/18:1(9Z)); PC(18:1(9Z)-O(12,13)/18:2(9Z,12Z)); PC(18:1(9Z)-O(12,13)/18:3(6Z,9Z,12Z)); PC(18:1(9Z)-O(12,13)/18:3(9Z,12Z,15Z)); PC(18:1(9Z)-O(12,13)/18:4(6Z,9Z,12Z,15Z)); PC(18:1(9Z)-O(12,13)/20:0); PC(18:1(9Z)-O(12,13)/20:1(11Z)); PC(18:1(9Z)-O(12,13)/20:2(11Z,14Z)); PC(18:1(9Z)-O(12,13)/20:3(5Z,8Z,11Z)); PC(18:1(9Z)-O(12,13)/20:3(8Z,11Z,14Z)); PC(18:1(9Z)-O(12,13)/20:4(5Z,8Z,11Z,14Z)); PC(18:1(9Z)-O(12,13)/20:4(8Z,11Z,14Z,17Z)); PC(18:1(9Z)-O(12,13)/20:5(5Z,8Z,11Z,14Z,17Z)); PC(18:1(9Z)-O(12,13)/22:0); PC(18:1(9Z)-O(12,13)/22:1(13Z)); PC(18:1(9Z)-O(12,13)/22:2(13Z,16Z)); PC(18:1(9Z)-O(12,13)/22:3(10Z,13Z,16Z)); PC(18:1(9Z)-O(12,13)/22:4(7Z,10Z,13Z,16Z)); PC(18:1(9Z)-O(12,13)/22:5(4Z,7Z,10Z,13Z,16Z)); PC(18:1(9Z)-O(12,13)/22:5(7Z,10Z,13Z,16Z,19Z)); PC(18:1(9Z)-O(12,13)/22:6(4Z,7Z,10Z,13Z,16Z,19Z)); PC(18:1(9Z)-O(12,13)/24:0); PC(18:1(9Z)-O(12,13)/24:1(15Z)); PC(18:1(9Z)-O(12,13)/2:0); PC(18:1(9Z)-O(12,13)/DiMe(11,3)); PC(18:1(9Z)-O(12,13)/DiMe(11,5)); PC(18:1(9Z)-O(12,13)/DiMe(13,5)); PC(18:1(9Z)-O(12,13)/DiMe(9,3)); PC(18:1(9Z)-O(12,13)/DiMe(9,5)); PC(18:1(9Z)-O(12,13)/P-16:0); PC(18:1(9Z)-O(12,13)/P-18:0); PC(18:1(9Z)-O(12,13)/P-18:1(11Z)); PC(18:1(9Z)-O(12,13)/P-18:1(9Z)); PC(18:1(9Z)/17:0); PC(18:1(9Z)/18:1(12Z)-2OH(9,10)); PC(18:1(9Z)/18:1(12Z)-O(9S,10R)); PC(18:1(9Z)/18:1(9Z)-O(12,13)); PC(18:1(9Z)/18:2(10E,12Z)+=O(9)); PC(18:1(9Z)/18:2(6Z,9Z)); PC(18:1(9Z)/18:2(9Z,11E)+=O(13)); PC(18:1(9Z)/18:3(10,12,15)-OH(9)); PC(18:1(9Z)/18:3(9,11,15)-OH(13)); PC(18:1(9Z)/20:3(5Z,11Z,14Z)-O(8,9)); PC(18:1(9Z)/20:3(5Z,8Z,11Z)-O(14R,15S)); PC(18:1(9Z)/20:3(5Z,8Z,14Z)-O(11S,12R)); PC(18:1(9Z)/20:3(6,8,11)-OH(5)); PC(18:1(9Z)/20:3(8Z,11Z,14Z)-2OH(5,6)); PC(18:1(9Z)/20:3(8Z,11Z,14Z)-O(5,6)); PC(18:1(9Z)/20:4(5E,8Z,12Z,14Z)-OH(11R)); PC(18:1(9Z)/20:4(5Z,7E,11Z,14Z)-OH(9)); PC(18:1(9Z)/20:4(5Z,8Z,10E,14Z)-OH(12S)); PC(18:1(9Z)/20:4(5Z,8Z,11Z,13E)+=O(15)); PC(18:1(9Z)/20:4(5Z,8Z,11Z,13E)-OH(15S)); PC(18:1(9Z)/20:4(5Z,8Z,11Z,14Z)-OH(16R)); PC(18:1(9Z)/20:4(5Z,8Z,11Z,14Z)-OH(17)); PC(18:1(9Z)/20:4(5Z,8Z,11Z,14Z)-OH(18R)); PC(18:1(9Z)/20:4(5Z,8Z,11Z,14Z)-OH(19S)); PC(18:1(9Z)/20:4(5Z,8Z,11Z,14Z)-OH(20)); PC(18:1(9Z)/20:4(6E,8Z,11Z,13E)-2OH(5S,15S)); PC(18:1(9Z)/20:4(6E,8Z,11Z,14Z)+=O(5)); PC(18:1(9Z)/20:4(6E,8Z,11Z,14Z)-OH(5S)); PC(18:1(9Z)/20:4(6Z,8E,10E,14Z)-2OH(5S,12R)); PC(18:1(9Z)/20:4(7E,9E,11Z,13E)-3OH(5S,6R,15S)); PC(18:1(9Z)/20:4(8Z,11Z,14Z,17Z)-2OH(5S,6R)); PC(18:1(9Z)/20:5(5Z,8Z,10E,14Z,17Z)-OH(12)); PC(18:1(9Z)/20:5(5Z,8Z,11Z,14Z,16E)-OH(18)); PC(18:1(9Z)/20:5(5Z,8Z,11Z,14Z,16E)-OH(18R)); PC(18:1(9Z)/20:5(6E,8Z,11Z,14Z,17Z)-OH(5)); PC(18:1(9Z)/20:5(7Z,9Z,11E,13E,17Z)-3OH(5,6,15)); PC(18:1(9Z)/22:5(4Z,7Z,10Z,13Z,19Z)-O(16,17)); PC(18:1(9Z)/22:6(4Z,7Z,10Z,12E,16Z,19Z)-OH(14)); PC(18:1(9Z)/22:6(4Z,7Z,10Z,13E,15E,19Z)-OH(17)); PC(18:1(9Z)/22:6(4Z,7Z,11E,13Z,15E,19Z)-2OH(10S,17)); PC(18:1(9Z)/22:6(4Z,8Z,10Z,13Z,16Z,19Z)-OH(7)); PC(18:1(9Z)/22:6(5Z,7Z,10Z,13Z,16Z,19Z)-OH(4)); PC(18:1(9Z)/22:6(5Z,8E,10Z,13Z,15E,19Z)-2OH(7S, 17S)); PC(18:1(9Z)/5-iso PGF2VI); PC(18:1(9Z)/6 keto-PGF1alpha); PC(18:1(9Z)/LTE4); PC(18:1(9Z)/PGD1); PC(18:1(9Z)/PGD2); PC(18:1(9Z)/PGE1); PC(18:1(9Z)/PGE2); PC(18:1(9Z)/PGF1alpha); PC(18:1(9Z)/PGF2alpha); PC(18:1(9Z)/PGJ2); PC(18:1(9Z)/TXB2); PC(18:2(10E,12Z)+=O(9)/14:0); PC(18:2(10E,12Z)+=O(9)/14:1(9Z)); PC(18:2(10E,12Z)+=O(9)/15:0); PC(18:2(10E,12Z)+=O(9)/16:0); PC(18:2(10E,12Z)+=O(9)/16:1(9Z)); PC(18:2(10E,12Z)+=O(9)/17:0); PC(18:2(10E,12Z)+=O(9)/18:0); PC(18:2(10E,12Z)+=O(9)/18:1(11Z)); PC(18:2(10E,12Z)+=O(9)/18:1(9Z)); PC(18:2(10E,12Z)+=O(9)/18:2(9Z,12Z)); PC(18:2(10E,12Z)+=O(9)/18:3(6Z,9Z,12Z)); PC(18:2(10E,12Z)+=O(9)/18:3(9Z,12Z,15Z)); PC(18:2(10E,12Z)+=O(9)/18:4(6Z,9Z,12Z,15Z)); PC(18:2(10E,12Z)+=O(9)/20:0); PC(18:2(10E,12Z)+=O(9)/20:1(11Z)); PC(18:2(10E,12Z)+=O(9)/20:2(11Z,14Z)); PC(18:2(10E,12Z)+=O(9)/20:3(5Z,8Z,11Z)); PC(18:2(10E,12Z)+=O(9)/20:3(8Z,11Z,14Z)); PC(18:2(10E,12Z)+=O(9)/20:4(5Z,8Z,11Z,14Z)); PC(18:2(10E,12Z)+=O(9)/20:4(8Z,11Z,14Z,17Z)); PC(18:2(10E,12Z)+=O(9)/20:5(5Z,8Z,11Z,14Z,17Z)); PC(18:2(10E,12Z)+=O(9)/22:0); PC(18:2(10E,12Z)+=O(9)/22:1(13Z)); PC(18:2(10E,12Z)+=O(9)/22:2(13Z,16Z)); PC(18:2(10E,12Z)+=O(9)/22:3(10Z,13Z,16Z)); PC(18:2(10E,12Z)+=O(9)/22:4(7Z,10Z,13Z,16Z)); PC(18:2(10E,12Z)+=O(9)/22:5(4Z,7Z,10Z,13Z,16Z)); PC(18:2(10E,12Z)+=O(9)/22:5(7Z,10Z,13Z,16Z,19Z)); PC(18:2(10E,12Z)+=O(9)/22:6(4Z,7Z,10Z,13Z,16Z,19Z)); PC(18:2(10E,12Z)+=O(9)/24:0); PC(18:2(10E,12Z)+=O(9)/24:1(15Z)); PC(18:2(10E,12Z)+=O(9)/2:0); PC(18:2(10E,12Z)+=O(9)/DiMe(11,3)); PC(18:2(10E,12Z)+=O(9)/DiMe(11,5))

Protein: Phospholipase D2 (gene PLD2, UniProt O14939, HMDBP00080, locus 17p13.1); also called Choline phosphatase 2, PLD 2, PLD1C, Phosphatidylcholine-hydrolyzing phospholipase D2, hPLD2 (part 4 of 22)